Enterobacter-Hormaechei (paromita98/RECONSTRUCTION-OF-GENOME-SCALE-METABOLIC-MODEL): long-chain fatty acid activation
Organism: Enterobacter hormaechei
33 reactions.

reaction | equation | compartment | EC | gene rule | PMID
rxn00873_c0: Butanoate:CoA ligase (AMP-forming) | ATP + CoA + Butyrate -> PPi + H+ + AMP + Butyryl-CoA | cytosol | 6.2.1.3 | - | -
rxn00947_c0: Palmitate:CoA ligase (AMP-forming) | ATP + CoA + Palmitate -> PPi + H+ + AMP + Palmitoyl-CoA | cytosol | 6.2.1.3 | - | -
rxn05247_c0: FACOAL140(ISO) | ATP + CoA + fa1 -> PPi + AMP + fa1coa | cytosol | 6.2.1.3 | - | -
rxn05248_c0: FACOAL150(anteiso) | ATP + CoA + fa4 -> PPi + AMP + fa4coa | cytosol | 6.2.1.3 | - | -
rxn05249_c0: FACOAL150(ISO) | ATP + CoA + fa3 -> PPi + AMP + fa3coa | cytosol | 6.2.1.3 | - | -
rxn05250_c0: FACOAL160(ISO) | ATP + CoA + fa6 -> PPi + AMP + fa6coa | cytosol | 6.2.1.3 | - | -
rxn05251_c0: FACOAL170(anteiso) | ATP + CoA + fa12 -> PPi + AMP + fa12coa | cytosol | 6.2.1.3 | - | -
rxn05252_c0: FACOAL170(ISO) | ATP + CoA + fa11 -> PPi + AMP + fa11coa | cytosol | 6.2.1.3 | - | -
rxn05736_c0: acyl-coenzyme A ligase | ATP + CoA + Myristic acid -> PPi + H+ + AMP + Myristoyl-CoA | cytosol | 6.2.1.3 | - | -
rxn08448_c0: fatty-acid-CoA ligase (decanoate transport via vectoral Co-A coupling) | ATP [cytosol] + CoA [cytosol] + H+ [extracellular space] + Decanoate [extracellular space] -> PPi [cytosol] + 2 H+ [cytosol] + AMP [cytosol] + Decanoyl-CoA [cytosol] | several | 6.2.1.3 | - | -
rxn08449_c0: fatty-acid-CoA ligase (dodecanoate transport via vectoral Co-A coupling) | ATP [cytosol] + CoA [cytosol] + H+ [extracellular space] + ddca [extracellular space] -> PPi [cytosol] + 2 H+ [cytosol] + AMP [cytosol] + Lauroyl-CoA [cytosol] | several | 6.2.1.3 | - | -
rxn08450_c0: fatty-acid-CoA ligase (tetradecanoate transport via vectoral Co-A coupling) | ATP [cytosol] + CoA [cytosol] + H+ [extracellular space] + Myristic acid [extracellular space] -> PPi [cytosol] + 2 H+ [cytosol] + AMP [cytosol] + Myristoyl-CoA [cytosol] | several | 6.2.1.3 | - | -
rxn08451_c0: fatty-acid-CoA ligase (tetradecenoate transport via vectoral Co-A coupling) | ATP [cytosol] + CoA [cytosol] + H+ [extracellular space] + tetradecenoate [extracellular space] -> PPi [cytosol] + H+ [cytosol] + AMP [cytosol] + Tetradecenoyl-CoA [cytosol] | several | 6.2.1.3 | - | -
rxn08452_c0: fatty-acid-CoA ligase (hexadecanoate transport via vectoral Co-A coupling) | ATP [cytosol] + CoA [cytosol] + H+ [extracellular space] + Palmitate [extracellular space] -> PPi [cytosol] + 2 H+ [cytosol] + AMP [cytosol] + Palmitoyl-CoA [cytosol] | several | 6.2.1.3 | - | -
rxn08453_c0: fatty-acid-CoA ligase (hexadecenoate transport via vectoral Co-A coupling) | ATP [cytosol] + CoA [cytosol] + H+ [extracellular space] + hexadecenoate [extracellular space] -> PPi [cytosol] + H+ [cytosol] + AMP [cytosol] + Hexadecenoyl-CoA [cytosol] | several | 6.2.1.3 | - | -
rxn08454_c0: fatty-acid-CoA ligase (octadecanoate transport via vectoral Co-A coupling) | ATP [cytosol] + CoA [cytosol] + H+ [extracellular space] + ocdca [extracellular space] -> PPi [cytosol] + 2 H+ [cytosol] + AMP [cytosol] + strcoa [cytosol] | several | 6.2.1.3 | - | -
rxn08455_c0: fatty-acid-CoA ligase (octadecenoate transport via vectoral Co-A coupling) | ATP [cytosol] + CoA [cytosol] + H+ [extracellular space] + octadecenoate [extracellular space] -> PPi [cytosol] + H+ [cytosol] + AMP [cytosol] + Octadecenoyl-CoA [cytosol] | several | 6.2.1.3 | - | -
rxn08456_c0: fatty-acid-CoA ligase (hexanoate transport via vectoral Co-A coupling) | ATP [cytosol] + CoA [cytosol] + H+ [extracellular space] + Hexanoate [extracellular space] -> PPi [cytosol] + 2 H+ [cytosol] + AMP [cytosol] + Hexanoyl-CoA [cytosol] | several | 6.2.1.3 | - | -
rxn08457_c0: fatty-acid-CoA ligase (octanoate transport via vectoral Co-A coupling) | ATP [cytosol] + CoA [cytosol] + H+ [extracellular space] + octanoate [extracellular space] -> PPi [cytosol] + 2 H+ [cytosol] + AMP [cytosol] + Octanoyl-CoA [cytosol] | several | 6.2.1.3 | - | -
rxn09444_c0: octanoyl-CoA ligase | ATP + CoA + octanoate -> PPi + H+ + AMP + Octanoyl-CoA | cytosol | 6.2.1.3 | - | -
rxn09447_c0: fatty-acid--CoA ligase (octadecynoate) | ATP + CoA + octadecynoate -> PPi + AMP + Octadecynoyl-CoA | cytosol | 6.2.1.3 | - | -
rxn09449_c0: acyl-coenzyme A ligase | ATP + CoA + ocdca -> PPi + H+ + AMP + strcoa | cytosol | 6.2.1.3 | - | -
rxn09452_c0: acyl-coenzyme A ligase | ATP + CoA + ddca -> PPi + H+ + AMP + Lauroyl-CoA | cytosol | 6.2.1.3 | - | -
rxn09453_c0: fatty-acid--CoA ligase (decanoate), peroxisomal | ATP + CoA + Decanoate -> PPi + H+ + AMP + Decanoyl-CoA | cytosol | 6.2.1.3 | - | -
rxn10019_c0: fatty-acid--CoA ligase (Iso-C16:1) | ATP + CoA + Fatty acid (Iso-C16:1) <-> PPi + H+ + AMP + Iso-C16:1 CoA | cytosol | 6.2.1.3 | - | -
rxn10020_c0: fatty-acid--CoA ligase (anteiso-C17:1) | ATP + CoA + Fatty acid (Anteiso-C17:1) <-> PPi + H+ + AMP + Anteiso-C17:1 CoA | cytosol | 6.2.1.3 | - | -
rxn10021_c0: fatty-acid--CoA ligase (Iso-C17:1) | ATP + CoA + Fatty acid (Iso-C17:1) <-> PPi + H+ + AMP + Iso-C17:1 CoA | cytosol | 6.2.1.3 | - | -
rxn10404_c0: fatty-acid--CoA ligase (Iso-C14:0) | ATP + CoA + fa1 -> PPi + AMP + Iso-C14:0 CoA | cytosol | 6.2.1.3 | - | -
rxn10405_c0: fatty-acid--CoA ligase (anteiso-C15:0) | ATP + CoA + fa4 -> PPi + AMP + Anteiso-C15:0 CoA | cytosol | 6.2.1.3 | - | -
rxn10406_c0: fatty-acid--CoA ligase (Iso-C15:0) | ATP + CoA + fa3 -> PPi + AMP + Iso-C15:0 CoA | cytosol | 6.2.1.3 | - | -
rxn10407_c0: fatty-acid--CoA ligase (Iso-C16:0) | ATP + CoA + fa6 -> PPi + AMP + Iso-C16:0 CoA | cytosol | 6.2.1.3 | - | -
rxn10409_c0: fatty-acid--CoA ligase (Iso-C17:0) | ATP + CoA + fa11 -> PPi + AMP + Iso-C17:0 CoA | cytosol | 6.2.1.3 | - | -
rxn12282_c0: acyl coa transferase (c18:1(c9)) | ATP + CoA + Oleate -> PPi + H+ + AMP + cis-octadec-9-enoyl-coa | cytosol | 6.2.1.3 | - | -